Streptomycin biosynthesis in Rhodoluna lacicola
Subsystem of KBase model GCF_000699505.1, a genome-scale metabolic model of Rhodoluna lacicola. It holds 5 reactions and 11 genes.
The model file names no subsystems; reactions are grouped by the subsystem or pathway that their identifiers have in BiGG, VMH, KEGG or MetaCyc, so a group may be only a fragment of its pathway.

1. myo-Inositol:NAD+ 2-oxidoreductase (rxn00879_c0), EC 1.1.1.18
   NAD + L-Inositol ⇌ NADH + H+ + 2-Inosose  (cytosol)
   Genes: RHOLA_RS00505 and RHOLA_RS06620 and RHOLA_RS00510 and RHOLA_RS04780 and RHOLA_RS06660 and RHOLA_RS06650
   KEGG R01183

2. dTTP:alpha-D-glucose-1-phosphate thymidylyltransferase (rxn01675_c0), EC 2.7.7.24
   Glucose-1-phosphate + TTP ⇌ PPi + dTDPglucose  (cytosol)
   Genes: RHOLA_RS00095
   KEGG R02328

3. dTDPglucose 4,6-hydro-lyase (rxn01997_c0), EC 4.2.1.46
   dTDPglucose → H2O + dTDP-4-oxo-6-deoxy-D-glucose  (cytosol)
   Genes: RHOLA_RS00100
   KEGG R06513

4. dTDP-4-dehydro-6-deoxy-D-glucose 3,5-epimerase (rxn02000_c0), EC 5.1.3.13
   dTDP-4-oxo-6-deoxy-D-glucose ⇌ dTDP-4-oxo-L-rhamnose  (cytosol)
   Genes: RHOLA_RS00085
   KEGG R06514

5. dTDP-6-deoxy-L-mannose:NADP+ 4-oxidoreductase (rxn02003_c0), EC 1.1.1.133
   NADP + dTDP-rhamnose ⇌ NADPH + H+ + dTDP-4-oxo-L-rhamnose  (cytosol)
   Genes: RHOLA_RS00090 and RHOLA_RS06645
   KEGG R02777

Genes: RHOLA_RS00085, RHOLA_RS00100, RHOLA_RS00505, RHOLA_RS06620, RHOLA_RS00510, RHOLA_RS04780, RHOLA_RS06660, RHOLA_RS06650, RHOLA_RS00095, RHOLA_RS00090, RHOLA_RS06645